Shewanella_sp_A9_bc55_testmultiplegenomes (TheMEMOLab/SalmonMicrobialGenomeAtlas_SMGA): D-Glutamine and D-glutamate metabolism
Organism: an organism or community that the file does not name
3 reactions and 3 genes.
The model file names no subsystems; reactions are grouped by the subsystem or pathway that their identifiers have in BiGG, VMH, KEGG or MetaCyc, so a group may be only a fragment of its pathway.

reaction | equation | compartment | EC | gene rule | PMID
glutamate racemase | L-Glutamate ⇌ D-Glutamate | cytosol | 5.1.1.3 | Shewanella_sp._A9_bc55__testmultiplegenomes.RAST.CDS.2863 | -
UDP N acetylmuramoyl L alanine D glutamate ligaseADP forming | ATP + D-Glutamate + UDP-N-acetylmuramoyl-L-alanine → H+ + ADP + Phosphate + UDP-N-acetylmuramoyl-L-alanyl-D-glutamate | cytosol | 6.3.2.9 | Shewanella_sp._A9_bc55__testmultiplegenomes.RAST.CDS.2659 | -
UDP N acetylmuramate L alanine ligase ADP forming | ATP + L-Alanine + UDP-N-acetylmuramate → H+ + ADP + Phosphate + UDP-N-acetylmuramoyl-L-alanine | cytosol | 6.3.2.8 | Shewanella_sp._A9_bc55__testmultiplegenomes.RAST.CDS.2656 | -